One subsystem of 28135.5 (emmamglass/Bacterial_Pathogens_GENRE_Database), a genome-scale metabolic model of Segatella oris: 4 reactions and 2 genes.
The model file names no subsystems; reactions are grouped by the subsystem or pathway that their identifiers have in BiGG, VMH, KEGG or MetaCyc, so a group may be only a fragment of its pathway.
Gene identifiers with a prefix, such as lbj:LBJ_1648, appear to be sequence matches in KEGG and can belong to other species.

1. Butanoyl-CoA:oxygen 2-oxidoreductase, EC 1.3.3.6, 1.3.8.1, 1.3.99.-
   Butyryl-CoA + FAD <-> Crotonyl-CoA + FADH2  (cytosol)
   Genes: lbj:LBJ_1648 or fnu:FN1424

2. Lauroyl-CoA:(acceptor) 2,3-oxidoreductase, EC 1.3.3.6, 1.3.99.-, 1.3.99.13
   (2E)-Dodecenoyl-CoA + FADH2 -> Lauroyl-CoA + FAD  (cytosol)
   Genes: lbj:LBJ_1648

3. Octanoyl-CoA:oxygen 2-oxidoreductase, EC 1.3.3.6, 1.3.99.-, 1.3.99.13
   (2E)-Octenoyl-CoA + FADH2 -> Octanoyl-CoA + FAD  (cytosol)
   Genes: lbj:LBJ_1648

4. Decanoyl-CoA:(acceptor) 2,3-oxidoreductase, EC 1.3.3.6, 1.3.99.-, 1.3.99.13
   (2E)-Decenoyl-CoA + FADH2 -> Decanoyl-CoA + FAD  (cytosol)
   Genes: lbj:LBJ_1648

Subsystem: Fatty Acid Degradation